Cholesterol degradation in an organism or community that the file does not name
Subsystem of 1338_or_mb1_mdr_rdr_dp_mb2_lib_bz_fix (JorgeAEP/JorgeEspejel_MasterThesis), a genome-scale metabolic model of an organism or community that the file does not name. It holds 29 reactions and 1 gene.
The model file names no subsystems; reactions are grouped by the subsystem or pathway that their identifiers have in BiGG, VMH, KEGG or MetaCyc, so a group may be only a fragment of its pathway.

- Chsterol c + NAD+ → Cholest-4-en-3-one + H+ + NADH in the cytosol. MNXR19104, encoded by JHFHOD_03015.
- H+ + NADH + O2 + Cholest-4-en-3-one → H2O + NAD+ + 26-Hydroxycholest-4-en-3-one in the cytosol. MNXR19061, no gene assigned.
- 26-Hydroxycholest-4-en-3-one + NAD+ → H+ + NADH + 26-Oxocholest-4-en-3-one in the cytosol. CYP2, no gene assigned.
- H+ + NADH + O2 + 26-Oxocholest-4-en-3-one → 26-Carboxycholest-4-en-3-one + H2O + NAD+ in the cytosol. CYP3, no gene assigned.
- ATP + 26-Carboxycholest-4-en-3-one + CoA + 3 H+ → ADP + CoA-cholest-4-en-3-one C8 side chain + Phosphate in the cytosol. MNXR86378, no gene assigned.
- FAD + CoA-cholest-4-en-3-one C8 side chain → FADH2 + CoA-24-ene-cholest-4-en-3-one C8 side chain in the cytosol. MNXR87732, no gene assigned.
- CoA-24-ene-cholest-4-en-3-one C8 side chain + H2O ⇌ CoA-24-hydroxy-cholest-4-en-3-one C8 side chain in the cytosol. ECHA191, no gene assigned.
- CoA-24-hydroxy-cholest-4-en-3-one C8 side chain + NAD+ → H+ + NADH + CoA-24-one-cholest-4-en-3-one C8 side chain in the cytosol. FADB2, no gene assigned.
- CoA + CoA-24-one-cholest-4-en-3-one C8 side chain → CoA-cholest-4-en-3-one C5 side chain + Propanoyl-CoA in the cytosol. MNXR76950, no gene assigned.
- FAD + CoA-cholest-4-en-3-one C5 side chain → FADH2 + CoA-22-ene-cholest-4-en-3-one C5 side chain in the cytosol. MNXR87732, no gene assigned.
- CoA-22-ene-cholest-4-en-3-one C5 side chain + H2O ⇌ CoA-22-hydroxy-cholest-4-en-3-one C5 side chain in the cytosol. ECHA192, no gene assigned.
- CoA-22-hydroxy-cholest-4-en-3-one C5 side chain + NAD+ → H+ + NADH + CoA-22-one-cholest-4-en-3-one C5 side chain in the cytosol. FADB3, no gene assigned.
- CoA + CoA-22-one-cholest-4-en-3-one C5 side chain → Acetyl-CoA + CoA-cholest-4-en-3-one C3 side chain in the cytosol. MNXR22325, no gene assigned.
- FAD + CoA-cholest-4-en-3-one C3 side chain → FADH2 + CoA-20-ene-cholest-4-en-3-one C5 side chain in the cytosol. MNXR87738, no gene assigned.
- CoA-20-ene-cholest-4-en-3-one C5 side chain + H2O ⇌ CoA-20-hydroxy-cholest-4-en-3-one C5 side chain in the cytosol. ECHA193, no gene assigned.
- CoA-20-hydroxy-cholest-4-en-3-one C5 side chain → Androst-4-ene-3,17-dione + 4 H+ + Propanoyl-CoA in the cytosol. MNXR76960, no gene assigned.
- Androst-4-ene-3,17-dione + NAD+ → Androsta-1,4-diene-3,17-dione + H+ + NADH in the cytosol. MNXR85993, no gene assigned.
- Androsta-1,4-diene-3,17-dione + H+ + NADH + O2 → 9alpha-Hydroxyandrosta-1,4-diene-3,17-dione + H2O + NAD+ in the cytosol. R09860, no gene assigned.
- 9alpha-Hydroxyandrosta-1,4-diene-3,17-dione → Secophenol in the cytosol. MNXR19078, no gene assigned.
- Reduced FMN + O2 + Secophenol → FMN + H2O + 3,4-Dihydroxy-9,10-secoandrosta-1,3,5(10)-triene-9,17-dione in the cytosol. MNXR75761, no gene assigned.
- 3,4-Dihydroxy-9,10-secoandrosta-1,3,5(10)-triene-9,17-dione + O2 → 9,10-disecoandrosta-1(10),2-dien-4-oate + H+ in the cytosol. R04597, no gene assigned.
- 9,10-disecoandrosta-1(10),2-dien-4-oate + H2O → (2Z,4Z)-2-Hydroxyhexa-2,4-dienoic acid + 3-[(3aS,4S,7aS)-7a-Methyl-1,5-dioxo-octahydro-1H-inden-4-yl]propanoic acid in the cytosol. MNXR76953, no gene assigned.
- H2O + (2Z,4Z)-2-Hydroxyhexa-2,4-dienoic acid → 4-Hydroxy-2-oxohexanoic acid + H+ in the cytosol. R09960, no gene assigned.
- H+ + NADH + 3-[(3aS,4S,7aS)-7a-Methyl-1,5-dioxo-octahydro-1H-inden-4-yl]propanoic acid → NAD+ + 3-[(3aS,4S,7aS)-7a-Methyl-1-hydroxy-5-oxo-octahydro-1H-inden-4-yl]propanoic acid in the cytosol. HIPA, no gene assigned.
- ATP + CoA + 3-[(3aS,4S,7aS)-7a-Methyl-1-hydroxy-5-oxo-octahydro-1H-inden-4-yl]propanoic acid → AMP + Diphosphate + 5-hydroxy-3-[(3aS,4S,5R,7aS)-7a-methyl-1,5-dioxo-octahydro-1H-inden-4-yl]propanoyl-CoA in the cytosol. IPDAB, no gene assigned.
- FAD + 5-hydroxy-3-[(3aS,4S,5R,7aS)-7a-methyl-1,5-dioxo-octahydro-1H-inden-4-yl]propanoyl-CoA → FADH2 + (2E)-3-[(3aS,4S,5R,7aS)-5-hydroxy-7a-methyl-1-oxo-octahydro-1H-inden-4-yl]prop-2-enoyl-CoA in the cytosol. MNXR87739, no gene assigned.
- H2O + (2E)-3-[(3aS,4S,5R,7aS)-5-hydroxy-7a-methyl-1-oxo-octahydro-1H-inden-4-yl]prop-2-enoyl-CoA → 3-[(3aS,4S,5R,7aS)-5-hydroxy-7a-methyl-1-oxo-octahydro-1H-inden-4-yl]-3-hydroxypropanoyl-CoA in the cytosol. MNXR84970, no gene assigned.
- 3-[(3aS,4S,5R,7aS)-5-hydroxy-7a-methyl-1-oxo-octahydro-1H-inden-4-yl]-3-hydroxypropanoyl-CoA + NAD+ → H+ + 3-[(3aS,4S,5R,7aS)-5-hydroxy-7a-methyl-1-oxo-octahydro-1H-inden-4-yl]-3-oxopropanoyl-CoA + NADH in the cytosol. MNXR22345, no gene assigned.
- H2O + 3-[(3aS,4S,5R,7aS)-5-hydroxy-7a-methyl-1-oxo-octahydro-1H-inden-4-yl]-3-oxopropanoyl-CoA → Acetyl-CoA + 3-[(3aS,4S,5R,7aS)-5-hydroxy-7a-methyl-1-oxo-octahydro-1H-indene-4-carboxylate in the cytosol. HIAA, no gene assigned.